# Phenylalanine metabolism - Campylobacter jejuni subsp. jejuni 35925B2
KEGG pathway cjq00360
Organism: Campylobacter jejuni subsp. jejuni 35925B2 (Prokaryotes > Bacteria > Campylobacterota > Campylobacter)
Derived from the reference map by orthology, which does not show that the pathway is active here.
Class: Metabolism > Amino acid metabolism

Reactions:
  Phenylpyruvate <=> L-Phenylalanine. L-Phenylalanine + 2-Oxoglutarate <=> Phenylpyruvate + L-Glutamate (R00694, EC 2.6.1.1, 2.6.1.9). Catalysed by aspartate aminotransferase: UC78_0725; histidinol-phosphate aminotransferase: hisC (UC78_0306).
